A KEGG organism pathway
Organism: Escherichia coli O17:K52:H18 UMN026 (ExPEC) (Prokaryotes > Bacteria > Enterobacteria > Escherichia)
Derived from the reference map by orthology, which does not show that the pathway is active here.

[Reaction sequence 1]
Step 1: D-Fructose 6-phosphate <=> D-Mannose 6-phosphate. D-Mannose 6-phosphate <=> D-Fructose 6-phosphate (R00772, EC 5.3.1.8). Catalysed by mannose-6-phosphate isomerase: manA (ECUMN_1902).
Step 2: D-Mannose 6-phosphate <=> D-Mannose 1-phosphate (R01818, EC 5.4.2.8). Catalysed by phosphomannomutase: manB (ECUMN_2374), cpsG (ECUMN_2384).
Step 3: D-Mannose 1-phosphate => GDP-mannose. GTP + D-Mannose 1-phosphate <=> Diphosphate + GDP-mannose (R00885, EC 2.7.7.13). Catalysed by mannose-1-phosphate guanylyltransferase: cpsB (ECUMN_2375), cpsB (ECUMN_2385).

[Reaction sequence 2]
Step 1: GDP-mannose => GDP-4-dehydro-6-deoxy-D-mannose. GDP-mannose <=> GDP-4-dehydro-6-deoxy-D-mannose + H2O (R00888, EC 4.2.1.47). Catalysed by GDPmannose 4,6-dehydratase: gmd (ECUMN_2389).
Step 2: GDP-4-dehydro-6-deoxy-D-mannose => GDP-L-fucose. GDP-L-fucose + NADP+ <=> GDP-4-dehydro-6-deoxy-D-mannose + NADPH + H+ (R05692, EC 1.1.1.271). Catalysed by GDP-L-fucose synthase: fcl (ECUMN_2388).

[Further reactions]
D-Fructose => D-Fructose 6-phosphate. ATP + D-Fructose <=> ADP + D-Fructose 6-phosphate (R00760, EC 2.7.1.4). Catalysed by fructokinase: mak (ECUMN_0432), cscK (ECUMN_2691).
D-Fructose 6-phosphate => D-Fructose 1,6-bisphosphate. ATP + D-Fructose 6-phosphate <=> ADP + D-Fructose 1,6-bisphosphate (R00756, EC 2.7.1.11). Catalysed by 6-phosphofructokinase 1: pfkA (ECUMN_4444); 6-phosphofructokinase 2: pfkB (ECUMN_2012).
D-Fructose 1,6-bisphosphate => D-Fructose 6-phosphate. D-Fructose 1,6-bisphosphate + H2O <=> D-Fructose 6-phosphate + Orthophosphate (R00762, EC 3.1.3.11). Catalysed by fructose-1,6-bisphosphatase II: yggF (ECUMN_3280), glpX (ECUMN_4453); fructose-1,6-bisphosphatase I: fbp (ECUMN_4765).
D-Fructose 1,6-bisphosphate <=> D-Glyceraldehyde 3-phosphate. D-Fructose 1,6-bisphosphate <=> Glycerone phosphate + D-Glyceraldehyde 3-phosphate (R01068, EC 4.1.2.13). Catalysed by fructose-bisphosphate aldolase, class II: fbaA (ECUMN_3270); fructose-bisphosphate aldolase, class I: fbaB (ECUMN_2429).
D-Glyceraldehyde 3-phosphate <=> Glycerone phosphate (R01015, EC 5.3.1.1). Catalysed by triosephosphate isomerase (TIM): tpiA (ECUMN_4447).
D-Fructose 1-phosphate <=> Glycerone phosphate + D-Glyceraldehyde (R02568, EC 4.1.2.13). Catalysed by fructose-bisphosphate aldolase, class II: fbaA; fructose-bisphosphate aldolase, class I: fbaB.
D-Fructose 1-phosphate => D-Fructose 1,6-bisphosphate. ATP + D-Fructose 1-phosphate <=> ADP + D-Fructose 1,6-bisphosphate (R13203, EC 2.7.1.56). Catalysed by 1-phosphofructokinase: fruK (ECUMN_2504).
D-Fructose => D-Fructose 1-phosphate. Protein N(pi)-phospho-L-histidine + D-Fructose <=> Protein histidine + D-Fructose 1-phosphate (R03232, EC 2.7.1.202). Catalysed by fructose PTS system EIIBC or EIIC component: fruA (ECUMN_2503).
D-Mannose => D-Mannose 6-phosphate. Protein N(pi)-phospho-L-histidine + D-Mannose <=> Protein histidine + D-Mannose 6-phosphate (R02630, EC 2.7.1.191). Catalysed by mannose PTS system EIIAB component: manX (ECUMN_2109); mannose PTS system EIIC component: manY (ECUMN_2110); mannose PTS system EIID component: manZ (ECUMN_2111).
2-(alpha-D-Mannosyl)-3-phosphoglycerate => 2-O-(alpha-D-Mannosyl)-D-glycerate. 2-(alpha-D-Mannosyl)-3-phosphoglycerate + H2O <=> 2-O-(alpha-D-Mannosyl)-D-glycerate + Orthophosphate (R05790, EC 3.1.3.70). Catalysed by mannosyl-3-phosphoglycerate phosphatase: yedP (ECUMN_2246).
L-Rhamnose <=> L-Rhamnulose (R02437, EC 5.3.1.14). Catalysed by L-rhamnose isomerase: rhaA (ECUMN_4431).
L-Rhamnulose => L-Rhamnulose 1-phosphate. ATP + L-Rhamnulose <=> ADP + L-Rhamnulose 1-phosphate (R03014, EC 2.7.1.5). Catalysed by rhamnulokinase: rhaB (ECUMN_4432).
L-Rhamnulose 1-phosphate => (S)-Lactaldehyde + Glycerone phosphate. L-Rhamnulose 1-phosphate <=> Glycerone phosphate + (S)-Lactaldehyde (R02263, EC 4.1.2.19). Catalysed by rhamnulose-1-phosphate aldolase: rhaD (ECUMN_4430).
2-Dehydro-3-deoxy-L-rhamnonate => (S)-Lactaldehyde. 2-Dehydro-3-deoxy-L-rhamnonate <=> (S)-Lactaldehyde + Pyruvate (R02261, EC 4.1.2.53). Catalysed by 2-dehydro-3-deoxy-L-rhamnonate aldolase: yfaU (ECUMN_2586).
D-Sorbitol <=> D-Fructose. D-Sorbitol + NAD+ <=> D-Fructose + NADH + H+ (R00875, EC 1.1.1.14). Catalysed by L-iditol 2-dehydrogenase: ydjJ (ECUMN_2063).
alpha-D-Glucose <=> D-Fructose (R00878, EC 5.3.1.5). Catalysed by xylose isomerase: xylA (ECUMN_4076).
D-Sorbitol => Sorbitol 6-phosphate. Protein N(pi)-phospho-L-histidine + D-Sorbitol <=> Protein histidine + Sorbitol 6-phosphate (R05820, EC 2.7.1.198). Catalysed by glucitol/sorbitol PTS system EIIA component: ECUMN_2959, srlB (ECUMN_3025); glucitol/sorbitol PTS system EIIB component: srlE (ECUMN_2960), srlE (ECUMN_3024); glucitol/sorbitol PTS system EIIC component: ECUMN_2958, srlA (ECUMN_3023).
Sorbitol 6-phosphate <=> Sorbose 1-phosphate. Sorbitol 6-phosphate + NADP+ <=> Sorbose 1-phosphate + NADPH + H+ (R03234, EC 1.1.1.-). Catalysed by L-sorbose 1-phosphate reductase: yggP (ECUMN_3281), ECUMN_4548.
Sorbitol 6-phosphate <=> D-Fructose 6-phosphate. Sorbitol 6-phosphate + NAD+ <=> D-Fructose 6-phosphate + NADH + H+ (R07133, EC 1.1.1.140). Catalysed by sorbitol-6-phosphate 2-dehydrogenase: srlD (ECUMN_3026), ECUMN_4553.
L-Fucose <=> L-Fuculose (R03163, EC 5.3.1.25, 5.3.1.3). Catalysed by L-fucose/D-arabinose isomerase: fucI (ECUMN_3131).
L-Fuculose => L-Fuculose 1-phosphate. ATP + L-Fuculose <=> ADP + L-Fuculose 1-phosphate (R03241, EC 2.7.1.51). Catalysed by L-fuculokinase: fucK (ECUMN_3132).
L-Fuculose 1-phosphate => (S)-Lactaldehyde + Glycerone phosphate. L-Fuculose 1-phosphate <=> Glycerone phosphate + (S)-Lactaldehyde (R02262, EC 4.1.2.17). Catalysed by L-fuculose-phosphate aldolase: fucA (ECUMN_3129), mtnB (ECUMN_4891).
D-Allose 6-phosphate <=> D-Allulose 6-phosphate (R09030, EC 5.3.1.6). Catalysed by ribose 5-phosphate isomerase B: ECUMN_4621.
L-Sorbose => Sorbose 1-phosphate. Protein N(pi)-phospho-L-histidine + L-Sorbose <=> Protein histidine + Sorbose 1-phosphate (R04076, EC 2.7.1.206). Catalysed by sorbose PTS system EIIA component: ECUMN_4552; sorbose PTS system EIIB component: ECUMN_4551; sorbose PTS system EIIC component: ECUMN_4550; sorbose PTS system EIID component: ECUMN_4549.
L-Fucose => L-Fucono-1,5-lactone. L-Fucose + NAD+ <=> L-Fucono-1,5-lactone + NADH + H+ (R08926, EC 1.1.1.122). Catalysed by D-threo-aldose 1-dehydrogenase: ECUMN_5020.
alpha-L-Fucopyranose <=> beta-L-Fucopyranose (R10764, EC 5.1.3.29). Catalysed by L-fucose mutarotase: fucU (ECUMN_3133).
D-Mannitol 1-phosphate <=> D-Fructose 6-phosphate. D-Mannitol 1-phosphate + NAD+ <=> D-Fructose 6-phosphate + NADH + H+ (R00758, EC 1.1.1.17). Catalysed by mannitol-1-phosphate 5-dehydrogenase: mtlD (ECUMN_4111).
D-Mannitol 1-phosphate <=> Mannitol. D-Mannitol 1-phosphate + H2O <=> Mannitol + Orthophosphate (R02167, EC 3.1.3.22). Catalysed by mannitol-1-/sugar-/sorbitol-6-phosphatase: yfbT (ECUMN_2632); mannitol-1-/sugar-/sorbitol-6-/2-deoxyglucose-6-phosphatase: yniC (ECUMN_2016).
Mannitol => D-Mannitol 1-phosphate. Protein N(pi)-phospho-L-histidine + Mannitol <=> Protein histidine + D-Mannitol 1-phosphate (R02704, EC 2.7.1.197). Catalysed by mannitol PTS system EIIA component: cmtB (ECUMN_3283); mannitol PTS system EIICBA or EIICB component: cmtA (ECUMN_3282), mtlA (ECUMN_4110).

[Compounds on the reference map, across all species]
D-Fructose 6-phosphate; D-Fructose; GDP-mannose; Glycerone phosphate; D-Glyceraldehyde 3-phosphate; D-Mannose; (S)-Lactate; L-Sorbose; alpha-D-Glucose; D-Mannose 6-phosphate; GDP-L-fucose; D-Fructose 1,6-bisphosphate; Mannitol; (S)-Lactaldehyde; Mannan; L-Rhamnose; D-Glyceraldehyde; D-Mannose 1-phosphate; D-Mannitol 1-phosphate; beta-D-Fructose 2,6-bisphosphate; D-Sorbitol; L-Rhamnulose; GDP-D-mannuronate; L-Fucose; D-Fructose 1-phosphate; Sorbitol 6-phosphate; L-Fuculose 1-phosphate; L-Rhamnulose 1-phosphate; GDP-4-dehydro-6-deoxy-D-mannose; Fructan; D-Allose; L-Fuconate; L-Fuculose; (Alginate)n; L-Rhamnonate; L-Rhamnofuranose; 1,4-beta-D-Mannan; Sorbose 1-phosphate; D-Allose 6-phosphate; GDP-6-deoxy-D-talose; L-Fucose 1-phosphate; L-Rhamnono-1,4-lactone; GDP-6-deoxy-D-mannose; beta-D-Fructose 2-phosphate; 2-Dehydro-3-deoxy-L-fuconate; 2-Dehydro-3-deoxy-L-rhamnonate; (beta-D-Mannuronate)n; Oligouronide with 4-deoxy-alpha-L-erythro-hex-4-enopyranuronosyl group; ADP-mannose; 2-(alpha-D-Mannosyl)-3-phosphoglycerate; 2-O-(alpha-D-Mannosyl)-D-glycerate; L-Fucono-1,5-lactone; D-Allulose 6-phosphate; 2,4-Diketo-3-deoxy-L-fuconate; beta-L-Fucopyranose

This pathway is Fructose and mannose metabolism - Escherichia coli O17:K52:H18 UMN026 (ExPEC).
KEGG pathway eum00051
Class: Metabolism > Carbohydrate metabolism

[Modules complete in this genome]
GDP-L-Fuc biosynthesis, GDP-Man => GDP-L-Fuc (M01016)
GDP-Man biosynthesis, Fru-6P => GDP-Man (M01000)

[Related pathways]
Glycolysis / Gluconeogenesis; Galactose metabolism; Ascorbate and aldarate metabolism; Amino sugar and nucleotide sugar metabolism; Pyruvate metabolism
